AGORA2 Streptococcus mutans SM6: Glycine, serine, alanine, and threonine metabolism
Organism: Streptococcus mutans SM6
14 reactions and 15 genes.

reaction | equation | compartment | EC | gene rule | PMID
aspartate kinase, irreversible | L-aspartate + ATP => 4-Phospho-L-aspartate + ADP | cytosol | - | 857119.3.472.peg | -
aspartate-semialdehyde dehydrogenase | L-Aspartate 4-semialdehyde + NADP+ + phosphate <=> 4-Phospho-L-aspartate + H+ + NADPH | cytosol | 1.2.1.11 | 857119.3.949_2.peg | -
choline dehydrogenase | Choline + NAD+ => betaine aldehyde + H+ + NADH | cytosol | 1.1.1.-, 1.1.1.1 | SMU82_RS02975 or SMU82_RS05815 | -
glycine cleavage complex | S-Aminomethyldihydrolipoylprotein + 5,6,7,8-Tetrahydrofolate => Dihydrolipolprotein + 5,10-Methylenetetrahydrofolate + Ammonium | cytosol | 2.1.2.10 | SMU82_RS02375 or WP_002283935.1 | -
glycine-cleavage complex | Dihydrolipolprotein + NAD+ => H+ + Lipoylprotein + NADH | cytosol | 1.8.1.4 | WP_002283856.1 | -
Glycine Hydroxymethyltransferase, Reversible | L-serine + 5,6,7,8-Tetrahydrofolate <=> Glycine + H2O + 5,10-Methylenetetrahydrofolate | cytosol | 2.1.2.1 | 857119.3.177.peg | -
homoserine dehydrogenase (NADH) | L-homoserine + NAD+ <=> L-Aspartate 4-semialdehyde + H+ + NADH | cytosol | 1.1.1.3 | 857119.3.970.peg | -
homoserine dehydrogenase (NADPH) | L-homoserine + NADP+ <=> L-Aspartate 4-semialdehyde + H+ + NADPH | cytosol | 1.1.1.3 | 857119.3.970.peg | -
homoserine kinase | ATP + L-homoserine => ADP + H+ + O-phosphonato-L-homoserine(2-) | cytosol | 2.7.1.39 | 857119.3.969_6.peg | -
Threonine Synthase | H2O + O-phosphonato-L-homoserine(2-) => phosphate + L-threonine | cytosol | 4.2.3.1 | 857119.3.1562.peg | -
L-Threonine Deaminase | L-threonine => 2-Oxobutanoate + Ammonium | cytosol | 4.3.1.19 | 857119.3.373_3.peg | -
3-Phospho-D-glycerateNAD+ 2-oxidoreductase | 3-Phospho-D-glycerate + NAD+ <=> 3-phosphonatooxypyruvate(3-) + H+ + NADH | cytosol | 1.1.1.95 | 857119.3.1658.peg | -
Phosphoserine Transaminase | 3-phosphonatooxypyruvate(3-) + L-glutamate => 2-Oxoglutarate + O-Phospho-L-serine | cytosol | 2.6.1.52 | 857119.3.1661_2.peg | -
Phosphoserine Phosphatase (L-Serine) | H2O + O-Phospho-L-serine => phosphate + L-serine | cytosol | 3.1.3.3 | 857119.3.1710_4.peg | -

Genes: 857119.3.949_2.peg, 857119.3.472.peg, SMU82_RS02975, SMU82_RS05815, SMU82_RS02375, WP_002283935.1, WP_002283856.1, 857119.3.177.peg, 857119.3.970.peg, 857119.3.969_6.peg, 857119.3.1658.peg, 857119.3.1661_2.peg, 857119.3.1710_4.peg, 857119.3.373_3.peg, 857119.3.1562.peg